KBase model GCF_000006725.1: Vitamin B6 metabolism
Organism: Xylella fastidiosa 9a5c
8 reactions and 6 genes.
The model file names no subsystems; reactions are grouped by the subsystem or pathway that their identifiers have in BiGG, VMH, KEGG or MetaCyc, so a group may be only a fragment of its pathway.

reaction | equation | compartment | EC | gene rule | PMID
pyridoxine 5'-phosphate synthase | 1-deoxy-D-xylulose5-phosphate + 3-Amino-2-oxopropyl phosphate -> 2 H2O + Phosphate + H+ + Pyridoxine phosphate | cytosol | 2.6.99.2 | XF_RS00235 | -
Pyridoxine 5-phosphate:oxygen oxidoreductase (deaminating) | O2 + Pyridoxine phosphate -> Pyridoxal phosphate + H2O2 | cytosol | 1.4.3.5 | XF_RS05635 | -
D-erythrose 4-phosphate:NAD+ oxidoreductase | H2O + NAD + D-Erythrose4-phosphate -> NADH + 2 H+ + 4-Phosphoerythronate | cytosol | 1.2.1.72 | XF_RS01890 | -
Pyridoxamine-5'-phosphate:oxygen oxidoreductase (deaminating) | H2O + O2 + Pyridoxamine phosphate -> NH3 + Pyridoxal phosphate + H2O2 | cytosol | 1.4.3.5 | XF_RS05635 | -
NAD-dependent threonine 4-phosphate dehydrogenase | NAD + 4-(Phosphonooxy)-threonine <-> NADH + H+ + 2-Amino-3-oxo-4-phosphonooxybutyrate | cytosol | 1.1.1.262 | XF_RS03545 | -
O-Phospho-4-hydroxy-L-threonine phospho-lyase (adding water) | H2O + 4-(Phosphonooxy)-threonine -> Phosphate + 4-Hydroxy-L-threonine | cytosol | 4.2.3.1 | XF_RS09675 | -
O-Phospho-4-hydroxy-L-threonine:2-oxoglutarate aminotransferase | 2-Oxoglutarate + 4-(Phosphonooxy)-threonine <-> L-Glutamate + 2-Oxo-3-hydroxy-4-phosphobutanoate | cytosol | 2.6.1.52 | XF_RS10090 | -
Pyridoxal 5-phosphate synthase | L-Glutamine + Glyceraldehyde3-phosphate + D-Ribulose5-phosphate -> 3 H2O + Phosphate + Pyridoxal phosphate + L-Glutamate + H+ | cytosol | - | - | -